Pathway: Ribosome - Pseudomonas aeruginosa LES431
KEGG pathway pael03010
Organism: Pseudomonas aeruginosa LES431 (Prokaryotes > Bacteria > other Gammaproteobacteria > Pseudomonas)
Derived from the reference map by orthology, which does not show that the pathway is active here.
Class: Genetic Information Processing > Translation

Genes:
* T223_03305: 16S ribosomal RNA [K01977]
* T223_23810: 16S ribosomal RNA [K01977]
* T223_25965: 16S ribosomal RNA [K01977]
* T223_29485: 16S ribosomal RNA [K01977]
* T223_03320: 23S ribosomal RNA [K01980]
* T223_23795: 23S ribosomal RNA [K01980]
* T223_25950: 23S ribosomal RNA [K01980]
* T223_29470: 23S ribosomal RNA [K01980]
* T223_03325: 5S ribosomal RNA [K01985]
* T223_23790: 5S ribosomal RNA [K01985]
* T223_25945: 5S ribosomal RNA [K01985]
* T223_29465: 5S ribosomal RNA [K01985]
* T223_09575: 30S ribosomal protein S1 [K02945]
* T223_06845: 30S ribosomal protein S2 [K02967]
* T223_03465: 30S ribosomal protein S3 [K02982]
* T223_03555: 30S ribosomal protein S4 [K02986]
* T223_03520: 30S ribosomal protein S5 [K02988]
* T223_27235: 30S ribosomal protein S6 [K02990]
* T223_03415: 30S ribosomal protein S7 [K02992]
* T223_03505: 30S ribosomal protein S8 [K02994]
* T223_24575: 30S ribosomal protein S9 [K02996]
* rpsJ (T223_03430): 30S ribosomal protein S10 [K02946]
* T223_03550: 30S ribosomal protein S11 [K02948]
* T223_03410: 30S ribosomal protein S12 [K02950]
* T223_03545: 30S ribosomal protein S13 [K02952]
* rpsN (T223_03500): 30S ribosomal protein S14 [K02954]
* T223_26230: 30S ribosomal protein S15 [K02956]
* rpsP (T223_06085): 30S ribosomal protein S16 [K02959]
* T223_03480: 30S ribosomal protein S17 [K02961]
* rpsR (T223_27230): 30S ribosomal protein S18 [K02963]
* rpsS (T223_03455): 30S ribosomal protein S19 [K02965]
* T223_25260: 30S ribosomal protein S20 [K02968]
* rpsU (T223_02935): 30S ribosomal protein S21 [K02970]
* T223_03385: 50S ribosomal protein L1 [K02863]
* T223_03450: 50S ribosomal protein L2 [K02886]
* T223_03435: 50S ribosomal protein L3 [K02906]
* rplD (T223_03440): 50S ribosomal protein L4 [K02926]
* T223_03495: 50S ribosomal protein L5 [K02931]
* T223_03510: 50S ribosomal protein L6 [K02933]
* rplI (T223_27220): 50S ribosomal protein L9 [K02939]
* T223_03390: 50S ribosomal protein L10 [K02864]
* T223_03380: 50S ribosomal protein L11 [K02867]
* T223_03395: 50S ribosomal protein L7/L12 [K02935]
* T223_24580: 50S ribosomal protein L13 [K02871]
* T223_03485: 50S ribosomal protein L14 [K02874]
* T223_03530: 50S ribosomal protein L15 [K02876]
* T223_03470: 50S ribosomal protein L16 [K02878]
* rplQ (T223_03565): 50S ribosomal protein L17 [K02879]
* T223_03515: 50S ribosomal protein L18 [K02881]
* T223_06100: 50S ribosomal protein L19 [K02884]
* rplT (T223_11880): 50S ribosomal protein L20 [K02887]
* rplU (T223_25285): 50S ribosomal protein L21 [K02888]
* T223_03460: 50S ribosomal protein L22 [K02890]
* T223_03445: 50S ribosomal protein L23 [K02892]
* rplX (T223_03490): 50S ribosomal protein L24 [K02895]
* T223_25835: 50S ribosomal protein L25 [K02897]
* rpmA (T223_25280): 50S ribosomal protein L27 [K02899]
* rpmB (T223_29195): 50S ribosomal protein L28 [K02902]
* T223_03475: 50S ribosomal protein L29 [K02904]
* rpmD (T223_03525): 50S ribosomal protein L30 [K02907]
* rpmE2 (T223_07120): 50S ribosomal protein L31 [K02909]
* rpmE (T223_27825): 50S ribosomal protein L31 [K02909]
* T223_10560: 50S ribosomal protein L32 [K02911]
* rpmG (T223_29190): 50S ribosomal protein L33 [K02913]
* T223_11875: 50S ribosomal protein L35 [K02916]
* T223_03540: 50S ribosomal protein L36 [K02919]
* rpmJ (T223_07125): 50S ribosomal protein L36 [K02919]
